Metabolic pathways - Theileria parva (part 2 of 2)
KEGG pathway tpv01100
Organism: Theileria parva (Eukaryotes > Protists > Alveolates > Apicomplexans)
Projected from a reference pathway through KEGG orthologs, so not all of it need apply to this organism.

## Further reactions
* Dephospho-CoA <=> CoA. ATP + Dephospho-CoA <=> ADP + CoA (R00130, EC 2.7.1.24). Catalysed by dephospho-CoA kinase: TP01_0811.
* N-Acetyl-alpha-D-galactosamine 1-phosphate <=> UDP-N-acetyl-D-galactosamine. UTP + N-Acetyl-alpha-D-galactosamine 1-phosphate <=> Diphosphate + UDP-N-acetyl-D-galactosamine (R10183, EC 2.7.7.83). Catalysed by UDP-N-acetylglucosamine/UDP-N-acetylgalactosamine diphosphorylase: TP01_0489.
* Dihydrolipoylprotein <=> Lipoylprotein. Dihydrolipoylprotein + NAD+ <=> Lipoylprotein + NADH + H+ (R03815, EC 1.8.1.4). Catalysed by dihydrolipoyl dehydrogenase: dld1, TP03_0227.
* Octanoyl-[acp] <=> [Lipoyl-carrier protein E2]-N6-octanoyl-L-lysine. Octanoyl-[acp] + Lipoyl-carrier protein E2 <=> [Lipoyl-carrier protein E2]-N6-octanoyl-L-lysine + Acyl-carrier protein (R12427, EC 2.3.1.181). Catalysed by lipoyl-AMP:Nepsilon-lysine lipoyltransferase / lipoyl(octanoyl) transferase: TP03_0090.
* Geranyl diphosphate <=> Dimethylallyl diphosphate + Isopentenyl diphosphate. Dimethylallyl diphosphate + Isopentenyl diphosphate <=> Diphosphate + Geranyl diphosphate (R01658, EC 2.5.1.1). Catalysed by farnesyl diphosphate synthase: TP03_0857.
* trans,trans-Farnesyl diphosphate <=> Geranyl diphosphate + Isopentenyl diphosphate. Geranyl diphosphate + Isopentenyl diphosphate <=> Diphosphate + trans,trans-Farnesyl diphosphate (R02003, EC 2.5.1.10). Catalysed by farnesyl diphosphate synthase: TP03_0857.
* Phenylpyruvate <=> L-Phenylalanine. L-Phenylalanine + 2-Oxoglutarate <=> Phenylpyruvate + L-Glutamate (R00694, EC 2.6.1.1). Catalysed by aspartate aminotransferase, cytoplasmic: TP02_0046.
* Phosphatidate <=> CDP-diacylglycerol. CTP + Phosphatidate <=> Diphosphate + CDP-diacylglycerol (R01799, EC 2.7.7.41). Catalysed by phosphatidate cytidylyltransferase: TP04_0048.
* Hexadecanoic acid <=> Palmitoyl-CoA. ATP + Hexadecanoic acid + CoA <=> AMP + Palmitoyl-CoA + Diphosphate (R01280, EC 6.2.1.3). Catalysed by long-chain-fatty-acid---CoA ligase: LACS5 (3501722), LACS7 (3502464), TP01_0119, TP01_0520, TP02_0107.
* Ubiquinone + Succinate <=> Ubiquinol + Fumarate (R13223, EC 1.3.5.1). Catalysed by succinate dehydrogenase (ubiquinone) flavoprotein subunit: TP03_0230; succinate dehydrogenase (ubiquinone) iron-sulfur subunit: TP01_0210.
* D-Ribose 5-phosphate <=> 5-Phospho-alpha-D-ribose 1-diphosphate. ATP + D-Ribose 5-phosphate <=> AMP + 5-Phospho-alpha-D-ribose 1-diphosphate (R01049, EC 2.7.6.1). Catalysed by ribose-phosphate pyrophosphokinase: TP01_0994.
* 2-Oxoadipate <=> Glutaryl-CoA. 2-Oxoadipate + CoA + NAD+ <=> Glutaryl-CoA + CO2 + NADH + H+ (R01933, EC 1.2.1.-). Catalysed by dihydrolipoyl dehydrogenase: dld1, TP03_0227; 2-oxoglutarate dehydrogenase E2 component (dihydrolipoamide succinyltransferase): TP01_0262.
* Octanoic acid <=> [Lipoyl-carrier protein E2]-N6-octanoyl-L-lysine. ATP + Octanoic acid + Lipoyl-carrier protein E2 <=> [Lipoyl-carrier protein E2]-N6-octanoyl-L-lysine + AMP + Diphosphate (R12429, EC 6.3.1.20). Catalysed by lipoate---protein ligase: TP01_1192.
* Palmitoyl-CoA + Retinol <=> CoA + Retinyl palmitate (R02367, EC 2.3.1.76). Catalysed by diacylglycerol O-acyltransferase 1: TP01_0247.
* Links Retinol and Retinyl ester. Acyl-CoA + Retinol <=> CoA + Retinyl ester (R02366, EC 2.3.1.76). Catalysed by diacylglycerol O-acyltransferase 1: TP01_0247.
* 11-cis-Retinol <=> 11-cis-Retinyl palmitate. Palmitoyl-CoA + 11-cis-Retinol <=> CoA + 11-cis-Retinyl palmitate (R08381, EC 2.3.1.76). Catalysed by diacylglycerol O-acyltransferase 1: TP01_0247.
* Carnosine <=> beta-Alanyl-N(pi)-methyl-L-histidine. S-Adenosyl-L-methionine + Carnosine <=> S-Adenosyl-L-homocysteine + beta-Alanyl-N(pi)-methyl-L-histidine (R02144, EC 2.1.1.22). Catalysed by carnosine N-methyltransferase: TP02_0368.
* Propanoyl-CoA <=> Enzyme N6-(S-propyldihydrolipoyl)lysine. Propanoyl-CoA + Enzyme N6-(dihydrolipoyl)lysine <=> CoA + Enzyme N6-(S-propyldihydrolipoyl)lysine (R10998, EC 2.3.1.168). Catalysed by 2-oxoisovalerate dehydrogenase E2 component (dihydrolipoyl transacylase): TP04_0457.
* L-Glutamate <=> L-Glutamine. L-Glutamine + H2O <=> L-Glutamate + Ammonia (R00256, EC 6.3.5.5). Catalysed by carbamoyl-phosphate synthase: TP03_0048.
* 2-Oxoglutarate <=> L-Glutamate. L-Glutamate + NAD+ + H2O <=> 2-Oxoglutarate + Ammonia + NADH + H+ (R00243, EC 1.4.1.2). Catalysed by glutamate dehydrogenase: TP04_0883.
* (4R)-4-Hydroxy-2-oxoglutarate <=> L-erythro-4-Hydroxyglutamate. L-erythro-4-Hydroxyglutamate + 2-Oxoglutarate <=> (4R)-4-Hydroxy-2-oxoglutarate + L-Glutamate (R05052, EC 2.6.1.1). Catalysed by aspartate aminotransferase, cytoplasmic: TP02_0046.
* Acetate <=> Acetyl adenylate. ATP + Acetate <=> Diphosphate + Acetyl adenylate (R00316, EC 6.2.1.1). Catalysed by acetyl-CoA synthetase: acsA, TP04_0219.
* Acetyl adenylate <=> Acetyl-CoA. Acetyl adenylate + CoA <=> AMP + Acetyl-CoA (R00236, EC 6.2.1.1). Catalysed by acetyl-CoA synthetase: acsA, TP04_0219.
* Acetyl phosphate <=> Acetate. Acetyl phosphate + H2O <=> Acetate + Orthophosphate (R00317, EC 3.6.1.7). Catalysed by acylphosphatase: TP01_1141.
* Pyruvate <=> Acetyl-CoA. Pyruvate + CoA + NAD+ <=> Acetyl-CoA + CO2 + NADH + H+ (R00209, EC 1.2.1.104). Catalysed by dihydrolipoyl dehydrogenase: dld1, TP03_0227.
* L-Cysteate <=> 3-Sulfopyruvate. L-Cysteate + 2-Oxoglutarate <=> 3-Sulfopyruvate + L-Glutamate (R02433, EC 2.6.1.1). Catalysed by aspartate aminotransferase, cytoplasmic: TP02_0046.
* Mercaptopyruvate <=> L-Cysteine. L-Cysteine + 2-Oxoglutarate <=> Mercaptopyruvate + L-Glutamate (R00895, EC 2.6.1.3). Catalysed by cysteine transaminase: TP04_0301, TP04_0547.
* 3-Sulfinylpyruvate <=> 3-Sulfino-L-alanine. 3-Sulfino-L-alanine + 2-Oxoglutarate <=> 3-Sulfinylpyruvate + L-Glutamate (R02619, EC 2.6.1.1). Catalysed by aspartate aminotransferase, cytoplasmic: TP02_0046.
* L-Cysteine + [Enzyme]-cysteine <=> [Enzyme]-S-sulfanylcysteine. [Enzyme]-cysteine + L-Cysteine <=> [Enzyme]-S-sulfanylcysteine + L-Alanine (R07460, EC 2.8.1.7). Catalysed by cysteine desulfurase: TP01_0024.
* Mercaptopyruvate <=> L-Cysteine. L-Cysteine + 2-Oxoglutarate <=> Mercaptopyruvate + Glutamate (R00896, EC 2.6.1.1). Catalysed by aspartate aminotransferase, cytoplasmic: TP02_0046.
* Phosphoenolpyruvate <=> Pyruvate. Nucleoside triphosphate + Pyruvate <=> NDP + Phosphoenolpyruvate (R02320, EC 2.7.1.40). Catalysed by pyruvate kinase: PYK, TP02_0134, TP04_0607.
* 2-Oxoglutarate <=> Succinyl-CoA. 2-Oxoglutarate + CoA + NAD+ <=> Succinyl-CoA + CO2 + NADH + H+ (R08549, EC 1.2.1.105). Catalysed by 2-oxoglutarate dehydrogenase E1 component: TP03_0124; dihydrolipoyl dehydrogenase: dld1, TP03_0227; 2-oxoglutarate dehydrogenase E2 component (dihydrolipoamide succinyltransferase): TP01_0262.
* (S)-3-Hydroxyisobutyryl-CoA <=> (S)-3-Hydroxyisobutyrate. (S)-3-Hydroxyisobutyryl-CoA + H2O <=> CoA + (S)-3-Hydroxyisobutyrate (R05064, EC 3.1.2.4). Catalysed by 3-hydroxyisobutyryl-CoA hydrolase: TP03_0250.
* 2-Methylpropanoyl-CoA <=> [Dihydrolipoyllysine-residue (2-methylpropanoyl)transferase] S-(2-methylpropanoyl)dihydrolipoyllysine. 2-Methylpropanoyl-CoA + Enzyme N6-(dihydrolipoyl)lysine <=> CoA + [Dihydrolipoyllysine-residue (2-methylpropanoyl)transferase] S-(2-methylpropanoyl)dihydrolipoyllysine (R02662, EC 2.3.1.168). Catalysed by 2-oxoisovalerate dehydrogenase E2 component (dihydrolipoyl transacylase): TP04_0457.
* GDP <=> GTP. GTP + Pyruvate <=> GDP + Phosphoenolpyruvate (R00430, EC 2.7.1.40). Catalysed by pyruvate kinase: PYK, TP02_0134, TP04_0607.
* 3',5'-Cyclic GMP <=> GMP. 3',5'-Cyclic GMP + H2O <=> GMP (R01234, EC 3.1.4.17). Catalysed by 3',5'-cyclic-nucleotide phosphodiesterase: TP01_0664.
* dGTP <=> dGMP. dGTP + H2O <=> dGMP + Diphosphate (R01855, EC 3.6.1.-). Catalysed by XTP/dITP diphosphohydrolase: TP03_0695.
* Dihydrofolate <=> Folate. Dihydrofolate + NAD+ <=> Folate + NADH + H+ (R02235, EC 1.5.1.3). Catalysed by dihydrofolate reductase / thymidylate synthase: TP04_0504.
* Folate <=> Tetrahydrofolate. Tetrahydrofolate + 2 NAD+ <=> Folate + 2 NADH + 2 H+ (R00937, EC 1.5.1.3). Catalysed by dihydrofolate reductase / thymidylate synthase: TP04_0504.
* Folate <=> Tetrahydrofolate. Tetrahydrofolate + 2 NADP+ <=> Folate + 2 NADPH + 2 H+ (R00940, EC 1.5.1.3). Catalysed by dihydrofolate reductase / thymidylate synthase: TP04_0504.
* Dihydrofolate <=> Folate. Dihydrofolate + NADP+ <=> Folate + NADPH + H+ (R02236, EC 1.5.1.3). Catalysed by dihydrofolate reductase / thymidylate synthase: TP04_0504.
* P1,P4-Bis(5'-adenosyl)tetraphosphate <=> ATP. P1,P4-Bis(5'-adenosyl)tetraphosphate + H2O <=> ATP + AMP (R00184, EC 3.6.1.17). Catalysed by bis(5'-nucleosidyl)-tetraphosphatase: TP04_0303.
* 3',5'-Cyclic AMP <=> AMP. 3',5'-Cyclic AMP + H2O <=> AMP (R00191, EC 3.1.4.17). Catalysed by 3',5'-cyclic-nucleotide phosphodiesterase: TP01_0664.
* dATP <=> dADP. dATP + Pyruvate <=> dADP + Phosphoenolpyruvate (R01138, EC 2.7.1.40). Catalysed by pyruvate kinase: PYK, TP02_0134, TP04_0607.
* dADP <=> dAMP. ATP + dAMP <=> ADP + dADP (R01547, EC 2.7.4.3). Catalysed by adenylate kinase: TP01_0633; adenylate kinase: TP02_0203.
* Dimethylallyl diphosphate <=> tRNA containing 6-isopentenyladenosine. Dimethylallyl diphosphate + tRNA adenine <=> Diphosphate + tRNA containing 6-isopentenyladenosine (R01122, EC 2.5.1.75). Catalysed by tRNA dimethylallyltransferase: TP01_0445.
* 3-Methyl-2-oxobutanoic acid <=> [Dihydrolipoyllysine-residue (2-methylpropanoyl)transferase] S-(2-methylpropanoyl)dihydrolipoyllysine. 3-Methyl-2-oxobutanoic acid + Enzyme N6-(lipoyl)lysine <=> [Dihydrolipoyllysine-residue (2-methylpropanoyl)transferase] S-(2-methylpropanoyl)dihydrolipoyllysine + CO2 (R01701, EC 1.2.4.4). Catalysed by 2-oxoisovalerate dehydrogenase E1 component subunit alpha: bkdA, TP04_0719; 2-oxoisovalerate dehydrogenase E1 component subunit beta: TP01_0956.
* 2-Oxobutanoate <=> 2-(alpha-Hydroxypropyl)thiamine diphosphate. 2-Oxobutanoate + Thiamin diphosphate <=> 2-(alpha-Hydroxypropyl)thiamine diphosphate + CO2 (R10996, EC 1.2.4.4). Catalysed by 2-oxoisovalerate dehydrogenase E1 component subunit alpha: bkdA, TP04_0719; 2-oxoisovalerate dehydrogenase E1 component subunit beta: TP01_0956.
* 2-(alpha-Hydroxypropyl)thiamine diphosphate <=> Enzyme N6-(S-propyldihydrolipoyl)lysine. 2-(alpha-Hydroxypropyl)thiamine diphosphate + Enzyme N6-(lipoyl)lysine <=> Enzyme N6-(S-propyldihydrolipoyl)lysine + Thiamin diphosphate (R10997, EC 1.2.4.4). Catalysed by 2-oxoisovalerate dehydrogenase E1 component subunit alpha: bkdA, TP04_0719; 2-oxoisovalerate dehydrogenase E1 component subunit beta: TP01_0956.
* (S)-3-Methyl-2-oxopentanoic acid <=> [Dihydrolipoyllysine-residue (2-methylpropanoyl)transferase] S-(2-methylbutanoyl)dihydrolipoyllysine. (S)-3-Methyl-2-oxopentanoic acid + Enzyme N6-(lipoyl)lysine <=> [Dihydrolipoyllysine-residue (2-methylpropanoyl)transferase] S-(2-methylbutanoyl)dihydrolipoyllysine + CO2 (R04225, EC 1.2.4.4). Catalysed by 2-oxoisovalerate dehydrogenase E1 component subunit alpha: bkdA, TP04_0719; 2-oxoisovalerate dehydrogenase E1 component subunit beta: TP01_0956.
* (S)-2-Methylbutanoyl-CoA <=> [Dihydrolipoyllysine-residue (2-methylpropanoyl)transferase] S-(2-methylbutanoyl)dihydrolipoyllysine. (S)-2-Methylbutanoyl-CoA + Enzyme N6-(dihydrolipoyl)lysine <=> CoA + [Dihydrolipoyllysine-residue (2-methylpropanoyl)transferase] S-(2-methylbutanoyl)dihydrolipoyllysine (R03174, EC 2.3.1.168). Catalysed by 2-oxoisovalerate dehydrogenase E2 component (dihydrolipoyl transacylase): TP04_0457.
* D-Fructose <=> D-Fructose 6-phosphate. ATP + D-Fructose <=> ADP + D-Fructose 6-phosphate (R00760, EC 2.7.1.1). Catalysed by hexokinase: HK, TP01_0043, TP01_0045.
* D-Fructose 1-phosphate <=> Glycerone phosphate. D-Fructose 1-phosphate <=> Glycerone phosphate + D-Glyceraldehyde (R02568, EC 4.1.2.13). Catalysed by fructose-bisphosphate aldolase, class I: TP01_0101.
* beta-D-Glucose <=> beta-D-Glucose 6-phosphate. ATP + beta-D-Glucose <=> ADP + beta-D-Glucose 6-phosphate (R01600, EC 2.7.1.1). Catalysed by hexokinase: HK, TP01_0043, TP01_0045.
* CDP <=> CMP. ATP + CMP <=> ADP + CDP (R00512, EC 2.7.4.14). Catalysed by UMP-CMP kinase: TP02_0690.
* dUDP <=> dUMP. ATP + dUMP <=> ADP + dUDP (R02098, EC 2.7.4.9). Catalysed by dTMP kinase: dtymk, TP02_0319.
* L-Serine <=> 5,10-Methylenetetrahydromethanopterin. L-Serine + 5,6,7,8-Tetrahydromethanopterin <=> 5,10-Methylenetetrahydromethanopterin + Glycine + H2O (R09099, EC 2.1.2.1). Catalysed by glycine hydroxymethyltransferase: TP01_0390.
* Heme <=> Cytochrome c. Cytochrome c <=> Apocytochrome c + Heme (R02480, EC 4.4.1.17). Catalysed by cytochrome c heme-lyase: TP01_0886, TP02_0784.
* Heme <=> Heme O. Heme + H2O + trans,trans-Farnesyl diphosphate <=> Heme O + Diphosphate (R07411, EC 2.5.1.141). Catalysed by heme o synthase: TP04_0267.
* Heme O <=> Heme A. Heme O + H2O + 2 Acceptor <=> Heme A + 2 Reduced acceptor (R07412, EC 1.17.99.9). Catalysed by heme a synthase: TP03_0594.
* L-Proline <=> Hydroxyproline. L-Proline + 2-Oxoglutarate + Oxygen <=> Hydroxyproline + Succinate + CO2 (R01252, EC 1.14.11.2). Catalysed by prolyl 4-hydroxylase: TP03_0420.
* Riboflavin <=> FMN. FMN + H2O <=> Riboflavin + Orthophosphate (R00548, EC 3.1.3.102, 3.1.3.2). Catalysed by tartrate-resistant acid phosphatase type 5: ACP5 (3499928), TP03_0512; riboflavin kinase / FMN hydrolase: TP01_0503.
* Thiamin diphosphate <=> Thiamin triphosphate. Thiamin diphosphate + ADP <=> Thiamin triphosphate + AMP (R11319, EC 2.7.4.3). Catalysed by adenylate kinase: TP01_0633.
* 1-Phosphatidyl-D-myo-inositol <=> Inositol 1-phosphate. 1-Phosphatidyl-D-myo-inositol + H2O <=> Inositol 1-phosphate + 1,2-Diacyl-sn-glycerol (R03332, EC 3.1.4.11). Catalysed by phosphatidylinositol phospholipase C, delta: TP01_0775.
* myo-Inositol + CDP-diacylglycerol <=> 1-Phosphatidyl-D-myo-inositol. CDP-diacylglycerol + myo-Inositol <=> CMP + 1-Phosphatidyl-D-myo-inositol (R01802, EC 2.7.8.11). Catalysed by CDP-diacylglycerol--inositol 3-phosphatidyltransferase: TP02_0830.
* 1-Phosphatidyl-1D-myo-inositol 4-phosphate <=> 1-Phosphatidyl-D-myo-inositol 4,5-bisphosphate. 1-Phosphatidyl-D-myo-inositol 4,5-bisphosphate + H2O <=> 1-Phosphatidyl-1D-myo-inositol 4-phosphate + Orthophosphate (R04404, EC 3.1.3.36). Catalysed by synaptojanin: INP53 (3503455), TP01_1149.
* (GlcN)1 (Ino(acyl)-P)1 (Man)4 (EtN)1 (P)1 <=> (GlcN)1 (Ino(acyl)-P)1 (Man)4 (EtN)2 (P)2. Phosphatidylethanolamine + G00140 <=> 1,2-Diacyl-sn-glycerol + G00141 (R05923, EC 2.7.-.-). Catalysed by GPI ethanolamine phosphate transferase 3 subunit O: TP01_0170.
* 2-Polyprenyl-6-methoxy-1,4-benzoquinone <=> 2-Polyprenyl-3-methyl-6-methoxy-1,4-benzoquinone. 2-Polyprenyl-6-methoxy-1,4-benzoquinone + S-Adenosyl-L-methionine <=> 2-Polyprenyl-3-methyl-6-methoxy-1,4-benzoquinone + S-Adenosyl-L-homocysteine (R08774). Catalysed by 2-methoxy-6-polyprenyl-1,4-benzoquinol methylase: TP04_0806.
* UDP-glucose <=> alpha,alpha'-Trehalose 6-phosphate. UDP-glucose + alpha-D-Glucose 6-phosphate <=> UDP + alpha,alpha'-Trehalose 6-phosphate (R02737, EC 2.4.1.15). Catalysed by trehalose 6-phosphate synthase/phosphatase: TPS5 (3502827), TP01_0595.
* alpha,alpha'-Trehalose 6-phosphate <=> alpha,alpha-Trehalose. alpha,alpha'-Trehalose 6-phosphate + H2O <=> alpha,alpha-Trehalose + Orthophosphate (R02778, EC 3.1.3.12). Catalysed by trehalose 6-phosphate synthase/phosphatase: TPS5, TP01_0595.
* NAD+ <=> NADP+. ATP + NAD+ <=> ADP + NADP+ (R00104, EC 2.7.1.23). Catalysed by NAD+ kinase: TP01_1095, TP03_0366.
* dGDP <=> dGTP. dGTP + Pyruvate <=> dGDP + Phosphoenolpyruvate (R01858, EC 2.7.1.40). Catalysed by pyruvate kinase: PYK, TP02_0134, TP04_0607.
* dGDP <=> dGMP. ATP + dGMP <=> ADP + dGDP (R02090, EC 2.7.4.8). Catalysed by guanylate kinase: TP02_0576.
* dCDP <=> dCMP. ATP + dCMP <=> ADP + dCDP (R01665, EC 2.7.4.14). Catalysed by UMP-CMP kinase: TP02_0690.
* Links Enzyme N6-(lipoyl)lysine + 4-Methyl-2-oxopentanoate and [Dihydrolipoyllysine-residue (2-methylpropanoyl)transferase] S-(3-methylbutanoyl)dihydrolipoyllysine. 4-Methyl-2-oxopentanoate + Enzyme N6-(lipoyl)lysine <=> [Dihydrolipoyllysine-residue (2-methylpropanoyl)transferase] S-(3-methylbutanoyl)dihydrolipoyllysine + CO2 (R01702, EC 1.2.4.4). Catalysed by 2-oxoisovalerate dehydrogenase E1 component subunit alpha: bkdA, TP04_0719; 2-oxoisovalerate dehydrogenase E1 component subunit beta: TP01_0956.
* Very-long-chain acyl-CoA <=> Very-long-chain trans-2,3-dehydroacyl-CoA. Very-long-chain acyl-CoA + NADP+ <=> Very-long-chain trans-2,3-dehydroacyl-CoA + NADPH + H+ (R10828, EC 1.3.1.93). Catalysed by very-long-chain enoyl-CoA reductase: TP03_0656.
* Propanoate <=> Propanoyl-CoA. ATP + Propanoate + CoA <=> AMP + Diphosphate + Propanoyl-CoA (R00925, EC 6.2.1.1). Catalysed by acetyl-CoA synthetase: acsA, TP04_0219.
* 1-Alkyl-2-acylglycerol <=> 1-Alkyl-2-acylglycerophosphoethanolamine. CDP-ethanolamine + 1-Alkyl-2-acylglycerol <=> CMP + 1-Alkyl-2-acylglycerophosphoethanolamine (R06364, EC 2.7.8.1). Catalysed by ethanolaminephosphotransferase: TP01_1171.
* sn-Glycerol 3-phosphate <=> Glycerone phosphate. sn-Glycerol 3-phosphate + NAD+ <=> Glycerone phosphate + NADH + H+ (R00842, EC 1.1.1.8). Catalysed by glycerol-3-phosphate dehydrogenase (NAD+): TP01_0302.
* sn-Glycerol 3-phosphate <=> Glycerol. ATP + Glycerol <=> ADP + sn-Glycerol 3-phosphate (R00847, EC 2.7.1.30). Catalysed by glycerol kinase: TP02_0725.
* sn-Glycerol 3-phosphate <=> Glycerone phosphate. sn-Glycerol 3-phosphate + FAD <=> Glycerone phosphate + FADH2 (R00848, EC 1.1.5.3). Catalysed by glycerol-3-phosphate dehydrogenase: TP03_0730.
* CDP-diacylglycerol <=> Phosphatidylglycerophosphate. CDP-diacylglycerol + sn-Glycerol 3-phosphate <=> CMP + Phosphatidylglycerophosphate (R01801, EC 2.7.8.5). Catalysed by CDP-diacylglycerol---glycerol-3-phosphate 3-phosphatidyltransferase: TP01_1130.
* Cardiolipin <=> Phosphatidylglycerol. 2 Phosphatidylglycerol <=> Cardiolipin + Glycerol (R07390, EC 2.7.8.-). Catalysed by cardiolipin synthase A/B: TP04_0329.
* D-Glucose 6-phosphate <=> D-Glucose. ATP + D-Glucose <=> ADP + D-Glucose 6-phosphate (R00299, EC 2.7.1.1). Catalysed by hexokinase: HK, TP01_0043, TP01_0045.
* D-Glucose 6-phosphate <=> D-Fructose 6-phosphate (R00771, EC 5.3.1.9). Catalysed by glucose-6-phosphate isomerase: TP03_0346.
* Cys-Gly <=> Glycine + L-Cysteine. Cys-Gly + H2O <=> L-Cysteine + Glycine (R00899, EC 3.4.11.1, 3.4.11.2). Catalysed by leucyl aminopeptidase: pepA (3500793), TP04_0561; aminopeptidase N: TP01_0397.
* R-S-Cysteinylglycine <=> S-Substituted L-cysteine. R-S-Cysteinylglycine + H2O <=> S-Substituted L-cysteine + Glycine (R04951, EC 3.4.11.1, 3.4.11.2). Catalysed by leucyl aminopeptidase: pepA, TP04_0561; aminopeptidase N: TP01_0397.
* P1,P3-Bis(5'-adenosyl) triphosphate <=> ADP. P1,P3-Bis(5'-adenosyl) triphosphate + H2O <=> ADP + AMP (R00187, EC 3.6.1.29). Catalysed by bis(5'-adenosyl)-triphosphatase: aph1 (3499905), TP03_0531.
* ITP <=> IMP. ITP + H2O <=> IMP + Diphosphate (R00720, EC 3.6.1.66). Catalysed by XTP/dITP diphosphohydrolase: TP03_0695.
* ITP <=> IDP. ATP + IDP <=> ADP + ITP (R00722, EC 2.7.4.6). Catalysed by nucleoside-diphosphate kinase: TP02_0422.
* P1,P4-Bis(5'-uridyl) tetraphosphate <=> UTP. P1,P4-Bis(5'-uridyl) tetraphosphate + H2O <=> UTP + UMP (R00969, EC 3.6.1.17). Catalysed by bis(5'-nucleosidyl)-tetraphosphatase: TP04_0303.
* Dolichyl phosphate D-mannose <=> GDP-mannose + Dolichyl phosphate. GDP-mannose + Dolichyl phosphate <=> GDP + Dolichyl phosphate D-mannose (R01009, EC 2.4.1.83). Catalysed by dolichol-phosphate mannosyltransferase: TP02_0741.
* P1,P4-Bis(5'-guanosyl) tetraphosphate <=> GTP. P1,P4-Bis(5'-guanosyl) tetraphosphate + H2O <=> GTP + GMP (R01232, EC 3.6.1.17). Catalysed by bis(5'-nucleosidyl)-tetraphosphatase: TP04_0303.
* (R)-S-Lactoylglutathione <=> (R)-Lactate. (R)-S-Lactoylglutathione + H2O <=> Glutathione + (R)-Lactate (R01736, EC 3.1.2.6). Catalysed by hydroxyacylglutathione hydrolase: TP01_0292.
* D-Glucosamine <=> D-Glucosamine 6-phosphate. ATP + D-Glucosamine <=> ADP + D-Glucosamine 6-phosphate (R01961, EC 2.7.1.1). Catalysed by hexokinase: HK, TP01_0043, TP01_0045.
* Deoxyuridine <=> Uracil. Deoxyuridine + Orthophosphate <=> Uracil + 2-Deoxy-D-ribose 1-phosphate (R02484, EC 2.4.2.3). Catalysed by uridine phosphorylase: udp, TpMuguga_02g00439, TP02_0437, TP02_0438, TP02_0439, TP02_0440.
* N-Trimethyl-2-aminoethylphosphonate <=> CMP-N-trimethyl-2-aminoethylphosphonate. CTP + N-Trimethyl-2-aminoethylphosphonate <=> Diphosphate + CMP-N-trimethyl-2-aminoethylphosphonate (R02590, EC 2.7.7.15). Catalysed by choline-phosphate cytidylyltransferase: CTP, TP02_0826.
* beta-D-Fructose 6-phosphate <=> alpha-D-Glucose 6-phosphate. alpha-D-Glucose 6-phosphate <=> beta-D-Fructose 6-phosphate (R02740, EC 5.3.1.9). Catalysed by glucose-6-phosphate isomerase: TP03_0346.
* P1,P4-Bis(5'-xanthosyl) tetraphosphate <=> XTP. P1,P4-Bis(5'-xanthosyl) tetraphosphate + H2O <=> XTP + Xanthosine 5'-phosphate (R02805, EC 3.6.1.17). Catalysed by bis(5'-nucleosidyl)-tetraphosphatase: TP04_0303.
* XTP <=> Xanthosine 5'-phosphate. XTP + H2O <=> Xanthosine 5'-phosphate + Diphosphate (R02720, EC 3.6.1.66). Catalysed by XTP/dITP diphosphohydrolase: TP03_0695.
* Pantetheine <=> Pantetheine 4'-phosphate. ATP + Pantetheine <=> ADP + Pantetheine 4'-phosphate (R02971, EC 2.7.1.33). Catalysed by type II pantothenate kinase: TP04_0450.
* Carbamate <=> Carbamoyl phosphate. ATP + Carbamate <=> ADP + Carbamoyl phosphate (R01395, EC 6.3.5.5). Catalysed by carbamoyl-phosphate synthase: TP03_0048.
* Glutaminyl-tRNA <=> L-Glutamine. ATP + L-Glutamine + tRNA(Gln) <=> AMP + Diphosphate + Glutaminyl-tRNA (R03652, EC 6.1.1.18). Catalysed by glutaminyl-tRNA synthetase: glnS (3501649), TP02_0322.
* Tryparedoxin <=> Tryparedoxin disulfide. 2'-Deoxyribonucleoside diphosphate + Tryparedoxin disulfide + H2O <=> Ribonucleoside diphosphate + Tryparedoxin (R08363, EC 1.17.4.1). Catalysed by ribonucleoside-diphosphate reductase subunit M1: TP03_0528; ribonucleoside-diphosphate reductase subunit M2: TP01_0725, TP01_1196.
* Protein lysine <=> Protein N6-methyl-L-lysine. Protein lysine + S-Adenosyl-L-methionine <=> Protein N6-methyl-L-lysine + S-Adenosyl-L-homocysteine (R03875, EC 2.1.1.361). Catalysed by [histone H4]-lysine20 N-methyltransferase SETD8: TP01_0281.
* Glutaminyl-tRNA <=> L-Glutamyl-tRNA(Gln). Glutaminyl-tRNA + L-Glutamate + Orthophosphate + ADP <=> L-Glutamyl-tRNA(Gln) + L-Glutamine + ATP + H2O (R03905, EC 6.3.5.7). Catalysed by aspartyl-tRNA(Asn)/glutamyl-tRNA(Gln) amidotransferase subunit A: TP04_0894; aspartyl-tRNA(Asn)/glutamyl-tRNA(Gln) amidotransferase subunit B: TP01_0031.
* 2-Aminoethylphosphonate <=> CMP-2-aminoethylphosphonate. CTP + 2-Aminoethylphosphonate <=> Diphosphate + CMP-2-aminoethylphosphonate (R04247, EC 2.7.7.14). Catalysed by ethanolamine-phosphate cytidylyltransferase: pctA, TP04_0187.
* CMP-2-aminoethylphosphonate <=> Diacylglyceryl-2-aminoethylphosphonate. CMP-2-aminoethylphosphonate + 1,2-Diacyl-sn-glycerol <=> CMP + Diacylglyceryl-2-aminoethylphosphonate (R04920, EC 2.7.8.1). Catalysed by ethanolaminephosphotransferase: TP01_1171.
* O-1-Alk-1-enyl-2-acyl-sn-glycero-3-phosphoethanolamine <=> 1-Alkenyl-2-acylglycerol. O-1-Alk-1-enyl-2-acyl-sn-glycero-3-phosphoethanolamine + CMP <=> 1-Alkenyl-2-acylglycerol + CDP-ethanolamine (R07384, EC 2.7.8.1). Catalysed by ethanolaminephosphotransferase: TP01_1171.
* L-Selenomethionine <=> Selenomethionyl-tRNA(Met). ATP + L-Selenomethionine + tRNA(Met) <=> AMP + Diphosphate + Selenomethionyl-tRNA(Met) (R04773, EC 6.1.1.10). Catalysed by methionyl-tRNA synthetase: TP03_0137.
* (R)-Lipoate <=> Lipoyl-AMP. ATP + (R)-Lipoate <=> Diphosphate + Lipoyl-AMP (R07770, EC 6.3.1.20). Catalysed by lipoate---protein ligase: TP01_1192.
* Lipoyl-AMP <=> Enzyme N6-(lipoyl)lysine. Dihydrolipoyl-AMP + Lipoyl-carrier protein E2 <=> Enzyme N6-(lipoyl)lysine + AMP + 2 H+ (R12435). Catalysed by lipoyl-AMP:Nepsilon-lysine lipoyltransferase / lipoyl(octanoyl) transferase: TP03_0090.
* Phosphatidylinositol-3,4,5-trisphosphate <=> 1-Phosphatidyl-1D-myo-inositol 3,4-bisphosphate. Phosphatidylinositol-3,4,5-trisphosphate + H2O <=> 1-Phosphatidyl-1D-myo-inositol 3,4-bisphosphate + Orthophosphate (R09827, EC 3.1.3.36). Catalysed by synaptojanin: INP53, TP01_1149.
* (S)-2-Aminobutanoate <=> gamma-L-Glutamyl-L-2-aminobutyrate. ATP + L-Glutamate + (S)-2-Aminobutanoate <=> ADP + Orthophosphate + gamma-L-Glutamyl-L-2-aminobutyrate (R10993, EC 6.3.2.2). Catalysed by glutamate---cysteine ligase catalytic subunit: TP03_0084.
* gamma-L-Glutamyl-L-2-aminobutyrate <=> Ophthalmate. ATP + gamma-L-Glutamyl-L-2-aminobutyrate + Glycine <=> ADP + Orthophosphate + Ophthalmate (R10994, EC 6.3.2.3). Catalysed by glutathione synthase: TP01_0264, TP01_0265.
* (R)-Lipoate <=> Enzyme N6-(lipoyl)lysine. ATP + (R)-Lipoate + [Lipoyl-carrier protein]-L-lysine <=> Protein N6-(lipoyl)lysine + AMP + Diphosphate (R11143, EC 6.3.1.20). Catalysed by lipoate---protein ligase: TP01_1192.
* 1-Phosphatidyl-1D-myo-inositol 3,5-bisphosphate <=> 1-Phosphatidyl-1D-myo-inositol 3-phosphate. 1-Phosphatidyl-1D-myo-inositol 3,5-bisphosphate + H2O <=> 1-Phosphatidyl-1D-myo-inositol 3-phosphate + Orthophosphate (R12124, EC 3.1.3.-). Catalysed by phosphatidylinositol 3,5-bisphosphate 5-phosphatase: TP01_0904.
* Dolichol <=> Dolichyl phosphate. CTP + Dolichol <=> CDP + Dolichyl phosphate (R01018, EC 2.7.1.108). Catalysed by dolichol kinase: TP02_0702.
* (R)-Lipoate <=> Lipoylprotein. ATP + (R)-Lipoate + Glycine cleavage system H <=> Lipoylprotein + AMP + Diphosphate (R12433, EC 6.3.1.20). Catalysed by lipoate---protein ligase: TP01_1192.
* Dihydrolipoate <=> Dihydrolipoyl-AMP. ATP + Dihydrolipoate <=> Dihydrolipoyl-AMP + Diphosphate (R12434). Catalysed by lipoate---protein ligase: TP01_1192.

## Other genes on the map
* TP04_0913: ubiquinol-cytochrome C reductase, iron-sulfur subunit [K00411; EC 7.1.1.8]
* TP04_0384: cytochrome c1 precursor [K00413]
* TpMuguga_04g00347 (3500916): ubiquinol-cytochrome c reductase subunit 6 [K00416]
* TP04_0347: ubiquinol-cytochrome C reductase hinge protein [K00416]
* TP01_0860: ubiquinol-cytochrome C reductase complex 14kD subunit [K00417]
* TP02_0804: ATP synthase F0 subunit C [K02128]
* ATP5A1 (3499851): F-type H+-transporting ATPase subunit alpha [K02132]
* TP03_0569: ATP synthase F1 subunit alpha [K02132]
* ATPB (3502765): F-type H+-transporting ATPase subunit beta [K02133; EC 7.1.2.2]
* TP01_0389: ATP synthase F1 subunit beta [K02133; EC 7.1.2.2]
* atp5D (3502053): F-type H+-transporting ATPase subunit delta [K02134]
* TP02_0253: ATP synthase F1 subunit delta [K02134]
* TP03_0278: mitochondrial ATP synthase F1 subunit epsilon [K02135]
* ATPC (3503235): F-type H+-transporting ATPase subunit gamma [K02136]
* TP01_0201: ATP synthase F1 subunit gamma [K02136]
* TP01_0929: ATP synthase subunit delta, mitochondrial precursor [K02137]
* vha-15 (3500004): V-type H+-transporting ATPase subunit H [K02144]
* TP03_0033: vacuolar ATP synthase subunit H [K02144]
* TP04_0714: vacuolar ATP synthase catalytic subunit A [K02145; EC 7.1.2.2]
* TP04_0436: vacuolar ATP synthase (C/AC39) subunit [K02146]
* VAPB (3500488): V-type H+-transporting ATPase subunit B [K02147]
* TP04_0441: vacuolar ATP synthase subunit B [K02147]
* TP02_0034: vacuolar ATP synthase subunit C [K02148]
* TP02_0488: vacuolar ATP synthase subunit D [K02149]
* VATE (3499788): V-type H+-transporting ATPase subunit E [K02150]
* TP03_0853: vacuolar ATP synthase subunit E [K02150]
* TP02_0445: vacuolar ATP synthase subunit F [K02151]
* Atp6v0a1 (3501298): V-type H+-transporting ATPase subunit a [K02154]
* TP04_0731: vacuolar ATP synthase subunit A [K02154]
* TP04_0317: vacuolar ATPase subunit [K02155]
* TP01_0104: cytochrome c oxidase assembly protein [K02258]
* TP03_0837: cytochrome c oxidase assembly protein [K02260]
* TP01_0683: cytochrome c oxidase subunit II precursor [K02261]
* TP02_0045: cytochrome c oxidase subunit [K02265]
* TP01_0588: hypothetical protein [K02267]
* TP04_0049: ferredoxin [K02639]
* TP01_1180: ferredoxin NADP reductase [K02641; EC 1.18.1.2]
* TP03_0258: hypothetical protein [K03372; EC 2.3.1.-]
* Atp6v0b (3501352): V-type H+-transporting ATPase 21kDa proteolipid subunit [K03661]
* TP04_0832: vacuolar ATP synthase subunit C [K03661]
* TP03_0539: NADH dehydrogenase [K03885; EC 1.6.5.9]
* TP04_0649: hypothetical protein [K05292]
* TP02_0396: cytochrome c [K08738]
* TP04_0712: cytochrome c [K08738]

## Modules complete in this genome
* Adenine ribonucleotide biosynthesis, IMP => ADP,ATP (M00049)
* Guanine ribonucleotide biosynthesis, IMP => GDP,GTP (M00050)
* Pyrimidine ribonucleotide biosynthesis, UMP => UDP/UTP,CDP/CTP (M00052)
* Deoxyribonucleotide biosynthesis, ADP/GDP/CDP/UDP => dATP/dGTP/dCTP/dUTP (M00053)
* beta-Oxidation, acyl-CoA synthesis (M00086)
* Citrate cycle, first carbon oxidation, oxaloacetate => 2-oxoglutarate (M00010)
* Glycolysis, core module involving three-carbon compounds (M00002)
* PRPP biosynthesis, ribose-5P => PRPP (M00005)
* Pentose phosphate pathway, oxidative phase, glucose-6P => ribulose-5P (M00006)
* Glycolysis (Embden-Meyerhof pathway), glucose => pyruvate (M00001)
* Triacylglycerol biosynthesis (M00089)
* Phosphatidylethanolamine (PE) biosynthesis, ethanolamine => PE (M00092)
* Pyrimidine deoxyribonucleotide biosynthesis, UDP => dTTP (M00938)
* GDP-Man biosynthesis, Man => GDP-Man (M01015)
* GDP-Man biosynthesis, Fru-6P => GDP-Man (M01000)

## Related pathways
* Glycolysis / Gluconeogenesis; Citrate cycle (TCA cycle); Pentose phosphate pathway; Fructose and mannose metabolism; Fatty acid biosynthesis; Oxidative phosphorylation; Arginine biosynthesis; Purine metabolism; Pyrimidine metabolism; Alanine, aspartate and glutamate metabolism; Glycine, serine and threonine metabolism; Cysteine and methionine metabolism; Valine, leucine and isoleucine degradation; Lysine degradation; Arginine and proline metabolism; Phenylalanine, tyrosine and tryptophan biosynthesis; Phosphonate and phosphinate metabolism; Selenocompound metabolism; Glutathione metabolism; Starch and sucrose metabolism; N-Glycan biosynthesis; Various types of N-glycan biosynthesis; Amino sugar and nucleotide sugar metabolism; Glycerolipid metabolism; Inositol phosphate metabolism; Glycosylphosphatidylinositol (GPI)-anchor biosynthesis; Glycerophospholipid metabolism; Ether lipid metabolism; Glycosphingolipid biosynthesis - ganglio series; Pyruvate metabolism; Glyoxylate and dicarboxylate metabolism; Propanoate metabolism; One carbon pool by folate; Thiamine metabolism; Riboflavin metabolism; Pantothenate and CoA biosynthesis; Lipoic acid metabolism; Folate biosynthesis; Porphyrin metabolism; Terpenoid backbone biosynthesis; Biosynthesis of unsaturated fatty acids
